One subsystem of AGORA2 Staphylococcus aureus M1466, a genome-scale metabolic model of Staphylococcus aureus M1466, version 2.01: 7 reactions and 4 genes.

1. 5-aminosalicylic acid acetylation
   5-Aminosalicylic Acid (Mesalamine) [extracellular space] + Acetyl-CoA [cytosol] → N-Acetyl-5-Aminosalicylic Acid [extracellular space] + CoA [cytosol]
   Genes: 1303787.3.2731_49.peg

2. Glycerone Phosphate Phosphohydrolase (Fostamatinib)
   O2 [extracellular space] + R788 (Fostamatinib) [extracellular space] → CO2 [extracellular space] + H+ [cytosol] + phosphate [cytosol] + R406 [extracellular space]
   Genes: 1303787.3.2660.peg

3. Chloramphenicol Microbiota nitroreduction
   Chloramphenicol + H+ + NADPH ⇌ H2O + NADP+ + Nitrosochloramphenicol  (cytosol)
   Genes: 1303787.3.2557.peg

4. Clonazepam Microbiota nitroreduction
   Clonazepam + 3 H+ + 3 NADPH ⇌ 7-Aminoclonazepam + 2 H2O + 3 NADP+  (cytosol)
   Genes: 1303787.3.2557.peg

5. Cytidine Deaminase (Gemcitabine)
   Gemcitabine + H2O + H+ → 2,2-Difluorodeoxyuridine + Ammonium  (cytosol)
   Genes: 1303787.3.1609.peg

6. 5-aminosalicylic acid acetylation
   Acetyl-CoA [cytosol] + Isoniazid [extracellular space] ⇌ N-Acetylisoniazid [extracellular space] + CoA [cytosol]
   Genes: 1303787.3.2731_49.peg

7. Nitrazepam Microbiota nitroreduction
   3 H+ + 3 NADPH + Nitrazepam, Benzalin, Neozepam ⇌ 7-Amino Nitrozepam + 2 H2O + 3 NADP+  (cytosol)
   Genes: 1303787.3.2557.peg

Subsystem: Drug metabolism